# Cardiolipin Biosynthesis CL(10:0/12:0/13:0/18:2(9Z,11Z)) (SMP0176469, PW178161)

Organism: Homo sapiens
Category: Metabolic

## Reactions among these elements
1. Dihydroxyacetone phosphate + NADH => Glycerol 3-phosphate + NAD; enzyme: Glycerol-3-phosphate dehydrogenase [NAD(+)], cytoplasmic (GPD1)
2. Decanoyl-CoA + Glycerol 3-phosphate => Coenzyme A + LysoPA(10:0/0:0); enzyme: Glycerol-3-phosphate acyltransferase (GPAM), glycerol-3-phosphate acyltransferase
3. LysoPA(10:0/0:0) + Lauroyl-CoA => Coenzyme A + PA(10:0/12:0); enzyme: 1-Acyl-sn-glycerol-3-phosphate acyltransferase epsilon

## Proteins
Glycerol-3-phosphate dehydrogenase [NAD(+)], cytoplasmic (GPD1, P21695); 1-Acyl-sn-glycerol-3-phosphate acyltransferase epsilon (AGPAT5, Q9NUQ2); Phosphatidate cytidylyltransferase 2 (CDS2, O95674); CDP-diacylglycerol--glycerol-3-phosphate 3-phosphatidyltransferase, mitochondrial (PGS1, Q32NB8); Phosphatidylglycerophosphatase and protein-tyrosine phosphatase 1 (PTPMT1, Q8WUK0); Cardiolipin synthase (CRLS1, Q9UJA2); Glycerol-3-phosphate acyltransferase

## Genes in the diagram
GPAM

## Metabolites
CDP-DG(10:0/12:0); Coenzyme A; Cytidine monophosphate; Cytidine triphosphate; Decanoyl-CoA; Dihydroxyacetone phosphate; Glycerol 3-phosphate; Hydrogen Ion; Lauroyl-CoA; LysoPA(10:0/0:0); NAD; NADH; PA(10:0/12:0); PG(16:0/16:0); PGP(10:0/12:0); Phosphate; Pyrophosphate; Water

## Summary
Cardiolipin (CL) is an important component of the inner mitochondrial membrane where it constitutes about 20% of the total lipid composition. It is essential for the optimal function of numerous enzymes that are involved in mitochondrial energy metabolism (Wikipedia). Cardiolipin biosynthesis occurs mainly in the mitochondria, but there also exists an alternative synthesis route for CDP-diacylglycerol that takes place in the endoplasmic reticulum. This second route may supplement this pathway. All membrane-localized enzymes are coloured dark green in the image. First, dihydroxyacetone phosphate (or glycerone phosphate) from glycolysis is used by the cytosolic enzyme glycerol-3-phosphate dehydrogenase [NAD(+)] to synthesize sn-glycerol 3-phosphate. Second, the mitochondrial outer membrane enzyme glycerol-3-phosphate acyltransferase esterifies an acyl-group to the sn-1 position of sn-glycerol 3-phosphate to form 1-acyl-sn-glycerol 3-phosphate (lysophosphatidic acid or LPA). Third, the enzyme 1-acyl-sn-glycerol-3-phosphate acyltransferase converts LPA into phosphatidic acid (PA or 1,2-diacyl-sn-glycerol 3-phosphate) by esterifying an acyl-group to the sn-2 position of the glycerol backbone. PA is then transferred to the inner mitochondrial membrane to continue cardiolipin synthesis. Fourth, magnesium-dependent phosphatidate cytidylyltransferase catalyzes the conversion of PA into CDP-diacylglycerol. Fifth, CDP-diacylglycerol--glycerol-3-phosphate 3-phosphatidyltransferase synthesizes phosphatidylglycerophosphate (PGP). Sixth, phosphatidylglycerophosphatase and protein-tyrosine phosphatase dephosphorylates PGP to form phosphatidylglycerol (PG). Last, cardiolipin synthase catalyzes the synthesis of cardiolipin by transferring a phosphatidyl group from a second CDP-diacylglycerol to PG. It requires a divalent metal cation cofactor.

## References
PMID 16678169, PMID 21173190, PMID 22409430, PMID 16460752, PMID 24549054, PMID 7772607, PMID 14702039, PMID 17974005